Thiamine metabolism - Brachybacterium sp. NBEC-018
KEGG pathway brha00730
Organism: Brachybacterium sp. NBEC-018 (Prokaryotes > Bacteria > Actinomycetota > Brachybacterium)
Derived from the reference map by orthology, which does not show that the pathway is active here.
Only part of this genome's gene assignments is listed here.
Class: Metabolism > Metabolism of cofactors and vitamins

## Thiamine salvage pathway, HMP/HET => TMP (module M00899, complete in this genome)
(1) 5-(2-Hydroxyethyl)-4-methylthiazole => 4-Methyl-5-(2-phosphooxyethyl)thiazole. ATP + 5-(2-Hydroxyethyl)-4-methylthiazole <=> ADP + 4-Methyl-5-(2-phosphooxyethyl)thiazole (R04448, EC 2.7.1.50). Catalysed by hydroxyethylthiazole kinase: thiM (NLU66_13450).
(2) New starting compound: 4-Amino-5-hydroxymethyl-2-methylpyrimidine => 4-Amino-2-methyl-5-(phosphooxymethyl)pyrimidine. ATP + 4-Amino-5-hydroxymethyl-2-methylpyrimidine <=> ADP + 4-Amino-2-methyl-5-(phosphooxymethyl)pyrimidine (R03471, EC 2.7.1.49). Catalysed by hydroxymethylpyrimidine/phosphomethylpyrimidine kinase: thiD (NLU66_16130).
(3) 4-Amino-2-methyl-5-(phosphooxymethyl)pyrimidine => 4-Amino-5-hydroxymethyl-2-methylpyrimidine diphosphate. ATP + 4-Amino-2-methyl-5-(phosphooxymethyl)pyrimidine <=> ADP + 4-Amino-5-hydroxymethyl-2-methylpyrimidine diphosphate (R04509, EC 2.7.4.7). Catalysed by hydroxymethylpyrimidine/phosphomethylpyrimidine kinase: thiD.
(4) 4-Amino-5-hydroxymethyl-2-methylpyrimidine diphosphate + 4-Methyl-5-(2-phosphooxyethyl)thiazole => Thiamin monophosphate. 4-Amino-5-hydroxymethyl-2-methylpyrimidine diphosphate + 4-Methyl-5-(2-phosphooxyethyl)thiazole <=> Diphosphate + Thiamin monophosphate (R03223, EC 2.5.1.3). Catalysed by thiamine-phosphate pyrophosphorylase: thiE (NLU66_13455).

## Thiamine biosynthesis, archaea, AIR (+ NAD+) => TMP/TPP (module M00896, partly present)
(1) Glycine + NAD+ => ADP-5-ethyl-4-methylthiazole-2-carboxylate. Reaction R12026.
(2) ADP-5-ethyl-4-methylthiazole-2-carboxylate => 2-(2-Carboxy-4-methylthiazol-5-yl)ethyl phosphate. Reaction R10711.
(3) New starting compound: Aminoimidazole ribotide => 4-Amino-2-methyl-5-(phosphooxymethyl)pyrimidine. Aminoimidazole ribotide + S-Adenosyl-L-methionine <=> 4-Amino-2-methyl-5-(phosphooxymethyl)pyrimidine + 5'-Deoxyadenosine + L-Methionine + Formate + CO (R03472, EC 4.1.99.17). Catalysed by phosphomethylpyrimidine synthase: thiC (NLU66_00670).
(4) 4-Amino-2-methyl-5-(phosphooxymethyl)pyrimidine => 4-Amino-5-hydroxymethyl-2-methylpyrimidine diphosphate. Reaction R04509 (thiD), as in step 3 of module M00899.
(5) 4-Amino-5-hydroxymethyl-2-methylpyrimidine diphosphate + 2-(2-Carboxy-4-methylthiazol-5-yl)ethyl phosphate => Thiamin monophosphate. 4-Amino-5-hydroxymethyl-2-methylpyrimidine diphosphate + 2-(2-Carboxy-4-methylthiazol-5-yl)ethyl phosphate <=> Thiamin monophosphate + Diphosphate + CO2 (R10712, EC 2.5.1.3). Catalysed by thiamine-phosphate pyrophosphorylase: thiE.
(6) Thiamin monophosphate => Thiamin diphosphate. ATP + Thiamin monophosphate <=> ADP + Thiamin diphosphate (R00617, EC 2.7.4.16). Catalysed by thiamine-monophosphate kinase: thiL (NLU66_10405).

## Further reactions
- Thiamin monophosphate => Thiamine. Thiamin monophosphate + H2O <=> Thiamine + Orthophosphate (R02135, EC 3.1.3.100). Catalysed by ribosome biogenesis GTPase / thiamine phosphate phosphatase: rsgA (NLU66_09835).
- Thiamin diphosphate => Thiamin monophosphate. Thiamin diphosphate + H2O <=> Thiamin monophosphate + Orthophosphate (R00615, EC 3.6.1.-). Catalysed by ribosome biogenesis GTPase / thiamine phosphate phosphatase: rsgA.

## Modules complete in this genome
- Thiamine salvage pathway, HMP/HET => TMP (M00899)
